# Cardiolipin Biosynthesis CL(8:0/i-12:0/13:0/a-13:0) (PW442705)

Organism: Mus musculus
Category: Metabolic
Propagated by homology from PW379618

## Description
Cardiolipin (CL) is an important component of the inner mitochondrial membrane where it constitutes about 20% of the total lipid composition. It is essential for the optimal function of numerous enzymes that are involved in mitochondrial energy metabolism (Wikipedia). Cardiolipin biosynthesis occurs mainly in the mitochondria, but there also exists an alternative synthesis route for CDP-diacylglycerol that takes place in the endoplasmic reticulum. This second route may supplement this pathway. All membrane-localized enzymes are coloured dark green in the image. First, dihydroxyacetone phosphate (or glycerone phosphate) from glycolysis is used by the cytosolic enzyme glycerol-3-phosphate dehydrogenase [NAD(+)] to synthesize sn-glycerol 3-phosphate. Second, the mitochondrial outer membrane enzyme glycerol-3-phosphate acyltransferase esterifies an acyl-group to the sn-1 position of sn-glycerol 3-phosphate to form 1-acyl-sn-glycerol 3-phosphate (lysophosphatidic acid or LPA). Third, the enzyme 1-acyl-sn-glycerol-3-phosphate acyltransferase converts LPA into phosphatidic acid (PA or 1,2-diacyl-sn-glycerol 3-phosphate) by esterifying an acyl-group to the sn-2 position of the glycerol backbone. PA is then transferred to the inner mitochondrial membrane to continue cardiolipin synthesis. Fourth, magnesium-dependent phosphatidate cytidylyltransferase catalyzes the conversion of PA into CDP-diacylglycerol. Fifth, CDP-diacylglycerol--glycerol-3-phosphate 3-phosphatidyltransferase synthesizes phosphatidylglycerophosphate (PGP). Sixth, phosphatidylglycerophosphatase and protein-tyrosine phosphatase dephosphorylates PGP to form phosphatidylglycerol (PG). Last, cardiolipin synthase catalyzes the synthesis of cardiolipin by transferring a phosphatidyl group from a second CDP-diacylglycerol to PG. It requires a divalent metal cation cofactor.

## Proteins
Glycerol-3-phosphate dehydrogenase [NAD(+)], cytoplasmic (Gpd1, P13707); Glycerol-3-phosphate dehydrogenase [NAD(+)], cytoplasmic (Gpd1, Q5DTS5); 1-Acyl-sn-glycerol-3-phosphate acyltransferase epsilon (Agpat5, Q9D1E8); 1-acyl-sn-glycerol-3-phosphate acyltransferase epsilon (Agpat5, Q8CGN6); Phosphatidate cytidylyltransferase 2 (Cds2, Q99L43); Phosphatidate cytidylyltransferase 2 (Cds2, Q6NSU1); CDP-diacylglycerol--glycerol-3-phosphate 3-phosphatidyltransferase, mitochondrial (Pgs1, Q8BHF7); CDP-diacylglycerol--glycerol-3-phosphate 3-phosphatidyltransferase, mitochondrial (Pgs1, Q8R4R7); Phosphatidylglycerophosphatase and protein-tyrosine phosphatase 1 (Ptpmt1, Q66GT5); Phosphatidylglycerophosphatase and protein-tyrosine phosphatase 1 (Ptpmt1, Q9D622); Glycerol-3-phosphate acyltransferase; Cardiolipin synthase

## Genes in the diagram
Gpam, Crls1

## Metabolites
Coenzyme A; Cytidine monophosphate; Cytidine triphosphate; Dihydroxyacetone phosphate; Glycerol 3-phosphate; Hydrogen Ion; Isododecanoyl-CoA; LysoPA(8:0/0:0); NAD; NADH; Octanoyl-CoA; PA(8:0/i-12:0); PG(16:0/16:0); Phosphate; Pyrophosphate; Water

## Reactions among these elements
1. Dihydroxyacetone phosphate + NADH => Glycerol 3-phosphate + NAD; catalysed by Glycerol-3-phosphate dehydrogenase [NAD(+)], cytoplasmic (Gpd1)
2. Octanoyl-CoA + Glycerol 3-phosphate => Coenzyme A + LysoPA(8:0/0:0); catalysed by Glycerol-3-phosphate acyltransferase (Gpam)
3. LysoPA(8:0/0:0) + Isododecanoyl-CoA => Coenzyme A + PA(8:0/i-12:0); catalysed by 1-Acyl-sn-glycerol-3-phosphate acyltransferase epsilon